One subsystem of filtered-Reactions.tbl (DriesClose/Validation-PaRMMoSaHN), a genome-scale metabolic model of an organism or community that the file does not name: 3 reactions and 2 genes.

1. ATP:L-glutamate 5-phosphotransferase, EC 2.7.2.11
   ATP + L-Glutamate <-> ADP + L-Glutamyl 5-phosphate  (cytosol)
   Genes: MAHDIM_09070

2. L-glutamate-5-semialdehyde:NADP+ 5-oxidoreductase (phosphorylating), EC 1.2.1.41
   H+ + NADPH + L-Glutamyl 5-phosphate -> Phosphate + NADP + L-Glutamate5-semialdehyde  (cytosol)
   Genes: MAHDIM_09065

3. (S)-4-Amino-5-oxopentanoate:NADP+ 5-oxidoreductase, EC 1.2.1.41
   NADPH + L-Glutamyl 1-phosphate -> Phosphate + NADP + L-Glutamate1-semialdehyde  (cytosol)
   Genes: MAHDIM_09065

Subsystem: L-Ndelta-acetylornithine biosynthesis